stachyose degradation in an organism or community that the file does not name
Subsystem of ViNE (diCenzo-GC/ViNE_Reconstruction), a genome-scale metabolic model of an organism or community that the file does not name. It holds 8 reactions and 20 genes.

1. UDP-glucose—hexose-1-phosphate uridylyltransferase
   Leave_UDP-GLUCOSE + Leave_GALACTOSE-1P[C] => Leave_UDP-GALACTOSE + Leave_GLC-1-P[C]  (C)
   Genes: Leave_MtrunA17Chr6g0461511 or Leave_MtrunA17Chr6g0461471

2. RXN-11501
   Leave_WATER[C] + Leave_CPD-170[C] => Leave_CPD-1099[C] + Leave_ALPHA-D-GALACTOSE[C]  (C)
   Genes: Leave_MtrunA17Chr3g0116641 or Leave_MtrunA17Chr4g0058701 or Leave_MtrunA17Chr1g0173521 or Leave_MtrunA17Chr7g0257731 or Leave_MtrunA17Chr7g0257741 or Leave_MtrunA17Chr5g0447201

3. UTP—hexose-1-phosphate uridylyltransferase
   Leave_PROTON[C] + Leave_UTP[C] + Leave_GALACTOSE-1P[C] => Leave_UDP-GALACTOSE + Leave_PPI[C]  (C)
   Genes: Leave_MtrunA17Chr6g0461511 or Leave_MtrunA17Chr6g0461471 or Leave_MtrunA17Chr3g0109761 or Leave_MtrunA17Chr3g0109771

4. RXN-11501
   Leave_WATER[H] + Leave_CPD-170[H] => Leave_CPD-1099[H] + Leave_ALPHA-D-GALACTOSE[H]  (H)
   Genes: Leave_MtrunA17Chr3g0116641 or Leave_MtrunA17Chr4g0058701 or Leave_MtrunA17Chr1g0173521 or Leave_MtrunA17Chr7g0257731 or Leave_MtrunA17Chr7g0257741 or Leave_MtrunA17Chr5g0447201

5. UDP-glucose—hexose-1-phosphate uridylyltransferase
   Root_UDP-GLUCOSE + Root_GALACTOSE-1P[C] => Root_UDP-GALACTOSE + Root_GLC-1-P[C]  (C)
   Genes: Root_MtrunA17Chr6g0461511 or Root_MtrunA17Chr6g0461471

6. RXN-11501
   Root_WATER[C] + Root_CPD-170[C] => Root_CPD-1099[C] + Root_ALPHA-D-GALACTOSE[C]  (C)
   Genes: Root_MtrunA17Chr3g0116641 or Root_MtrunA17Chr4g0058701 or Root_MtrunA17Chr1g0173521 or Root_MtrunA17Chr7g0257731 or Root_MtrunA17Chr7g0257741 or Root_MtrunA17Chr5g0447201

7. UTP—hexose-1-phosphate uridylyltransferase
   Root_PROTON[C] + Root_UTP[C] + Root_GALACTOSE-1P[C] => Root_PPI[C] + Root_UDP-GALACTOSE  (C)
   Genes: Root_MtrunA17Chr6g0461511 or Root_MtrunA17Chr6g0461471 or Root_MtrunA17Chr3g0109761 or Root_MtrunA17Chr3g0109771

8. RXN-11501
   Root_WATER[H] + Root_CPD-170[H] => Root_CPD-1099[H] + Root_ALPHA-D-GALACTOSE[H]  (H)
   Genes: Root_MtrunA17Chr3g0116641 or Root_MtrunA17Chr4g0058701 or Root_MtrunA17Chr1g0173521 or Root_MtrunA17Chr7g0257731 or Root_MtrunA17Chr7g0257741 or Root_MtrunA17Chr5g0447201

Genes: Leave_MtrunA17Chr6g0461511, Leave_MtrunA17Chr6g0461471, Leave_MtrunA17Chr3g0116641, Leave_MtrunA17Chr4g0058701, Leave_MtrunA17Chr1g0173521, Leave_MtrunA17Chr7g0257731, Leave_MtrunA17Chr7g0257741, Leave_MtrunA17Chr5g0447201, Leave_MtrunA17Chr3g0109761, Leave_MtrunA17Chr3g0109771, Root_MtrunA17Chr6g0461511, Root_MtrunA17Chr6g0461471, Root_MtrunA17Chr3g0116641, Root_MtrunA17Chr4g0058701, Root_MtrunA17Chr1g0173521, Root_MtrunA17Chr7g0257731, Root_MtrunA17Chr7g0257741, Root_MtrunA17Chr5g0447201, Root_MtrunA17Chr3g0109761, Root_MtrunA17Chr3g0109771